Butanoate metabolism in Escherichia coli KTE73
Subsystem of AGORA2 Escherichia coli KTE73, a genome-scale metabolic model of Escherichia coli KTE73, version 2.01. It holds 9 reactions and 10 genes.

- (S)-3-hydroxybutanoyl-CoA(4-) <-> (R)-3-hydroxybutanoyl-CoA(4-) in the cytosol. (S)-3-Hydroxybutanoyl-coa[c] 3-epimerase (EC 5.1.2.3), encoded by (A1UI_RS03050 or A1UI_RS18110) or (A1UI_RS18110 or A1UI_RS03050).
- Acetoacetyl-CoA + Acetate <-> Acetoacetate + Acetyl-CoA in the cytosol. Acetyl-CoA:acetoacetyl-CoA transferase, reversible (EC 2.8.3.8), encoded by (A1UI_RS03610 or A1UI_RS06155) and (A1UI_RS03615 or A1UI_RS06155).
- (R)-3-hydroxybutyrate + NAD+ <-> Acetoacetate + H+ + NADH in the cytosol. (R)-3-Hydroxybutanoate:NAD+ oxidoreductase (EC 1.1.1.30), encoded by A1UI_RS01175.
- Acetate + Butanoyl-CoA <-> Acetyl-CoA + Butyrate in the cytosol. Acetyl-CoA:butyrate-CoA transferase, reversible (EC 2.8.3.8), encoded by (A1UI_RS06155 or A1UI_RS03610) and (A1UI_RS06155 or A1UI_RS03615).
- FAD + glutaryl-CoA(5-) + H+ -> crotonoyl-CoA(4-) + CO2 + FADH2 in the cytosol. glutaryl-CoA dehydrogenase (EC 1.3.8.6), no gene assigned.
- crotonoyl-CoA(4-) + H+ + NADH <-> Butanoyl-CoA + NAD+ in the cytosol. acyl-CoA dehydrogenase (butanoyl-CoA) (EC 1.3.8.1), encoded by A1UI_RS13490.
- D-Malate + NAD+ -> CO2 + NADH + Pyruvate in the cytosol. malate decarboxylating oxidoreductase (decarboxylating) (EC 1.1.1.83), encoded by A1UI_RS05645 and A1UI_RS05645.
- H2O + NAD+ + Succinic semialdehyde <-> 2 H+ + NADH + Succinate in the cytosol. succinate-semialdehyde dehydrogenase (NAD), reversible (EC 1.2.1.16, 1.2.1.24), encoded by A1UI_RS07165.
- H2O + NADP+ + Succinic semialdehyde <-> 2 H+ + NADPH + Succinate in the cytosol. succinate-semialdehyde dehydrogenase (NADP), reversible (EC 1.2.1.16), encoded by A1UI_RS01540.